Organism: Saccharomyces cerevisiae S288C
Source: YMDB

## Proteins
Diacylglycerol O-acyltransferase 1 (DGA1, YOR245C, Q08650); Probable 1-acyl-sn-glycerol-3-phosphate acyltransferase (SLC1, YDL052C, P33333); Glycerol-3-phosphate O-acyltransferase 1 (GPT1, YBL011W, P32784); Glycerol-3-phosphate O-acyltransferase 2 (GPT2, YKR067W, P36148); Lysophospholipid acyltransferase (ALE1, YOR175C, Q08548); CTP-dependent diacylglycerol kinase 1 (DGK1, YOR311C, Q12382); Sterol esterase TGL1 (TGL1, YKL140W, P34163); Lipase 2 (TGL2, YDR058C, P54857); Lipase 3 (TGL3, YMR313C, P40308); Lipase 5 (TGL5, YOR081C, Q12043); Lipase 4 (TGL4, YKR089C, P36165); Monoglyceride lipase (YJU3, YKL094W, P28321); Phosphatidic acid phosphohydrolase 1 (PAH1, YMR165C, P32567); Lysophosphatidic acid:oleoyl-CoA acyltransferase 1 (LOA1, YPR139C, Q06508)

## Metabolites
Coenzyme A; CDP; Palmitic acid; Glycerol 3-phosphate; Cytidine triphosphate; Glycerol; cerotic acid; hydron; water; phosphate; PA(16:0/16:1(9Z)); DG(10:0/20:1(13Z)/0:0); LPA(10:0/0:0); PA(10:0/20:1(13Z)); TG(10:0/16:1(9Z)/20:1(13Z)); MG(16:1(9Z)/0:0/0:0)

## Reactions of these enzymes among the pathway's metabolites
1. DG(10:0/20:1(13Z)/0:0) + Cytidine triphosphate => PA(10:0/20:1(13Z)) + Hydrogen Ion + CDP; enzyme: CTP-dependent diacylglycerol kinase 1 (DGK1)
2. PA(10:0/20:1(13Z)) + Water => DG(10:0/20:1(13Z)/0:0) + Phosphate; enzyme: Phosphatidic acid phosphohydrolase 1 (PAH1)
3. DG(10:0/20:1(13Z)/0:0) + water => hydron + Palmitic acid + MG(16:1(9Z)/0:0/0:0); enzyme: Lipase 3 (TGL3)
4. MG(16:1(9Z)/0:0/0:0) + water => Palmitic acid + hydron + Glycerol; enzyme: Monoglyceride lipase (YJU3)

Pathway: Triacylglycerol metabolism TG(10:0/16:1(9Z)/20:1(13Z)) (PW007730)